459472.19 (emmamglass/ProbioticsAndWomensHealth): Galactose metabolism
Organism: Planococcus glaciei
20 reactions and 17 genes.
The model file names no subsystems; reactions are grouped by the subsystem or pathway that their identifiers have in BiGG, VMH, KEGG or MetaCyc, so a group may be only a fragment of its pathway.
Gene identifiers with a prefix, such as bon:A361_26595, appear to be sequence matches in KEGG and can belong to other species.

1. Stachyose Fructohydrolase, EC 3.2.1.26
   Stachyose + H2O ⇌ Manninotriose + D-Fructose  (cytosol)
   Genes: bon:A361_26595

2. Sucrose Alpha-Glucohydrolase, EC 3.2.1.10, 3.2.1.20, 3.2.1.26
   Sucrose + H2O ⇌ D-Fructose + ALPHA-D-GLUCOSE  (cytosol)
   Genes: lan:Lacal_0669 or bon:A361_26595 or dco:SAMEA4475696_1400 or pmat:BBI11_05345 or phc:BBI08_16335

3. Raffinose Fructohydrolase, EC 3.2.1.26
   Melitose + H2O ⇌ Melibiose + D-Fructose  (cytosol)
   Genes: bon:A361_26595

4. Melibiose Galactohydrolase, EC 3.2.1.22
   H2O + Melibiose ⇌ alpha-D-Galactose + ALPHA-D-GLUCOSE  (cytosol)
   Genes: pana:BBH88_17890

5. R06070, EC 3.2.1.-, 3.2.1.22
   H2O + Melitose ⇌ Sucrose + alpha-D-Galactose  (cytosol)
   Genes: pana:BBH88_17890

6. R03634, EC 3.2.1.22
   H2O + Stachyose ⇌ Melitose + alpha-D-Galactose  (cytosol)
   Genes: pana:BBH88_17890

7. Manninotriose Galactohydrolase, EC 3.2.1.22
   H2O + Manninotriose ⇌ Galactose + Melibiose  (cytosol)
   Genes: pana:BBH88_17890

8. ATP:D-galactose 1-phosphotransferase, EC 2.7.1.6
   Galactose + ATP ⇌ D-Galactose 1-phosphate + ADP + H+  (cytosol)
   Genes: pgq:FK545_11175

9. UDPglucose:alpha-D-galactose-1-phosphate uridylyltransferase, EC 2.7.7.12
   UDP-glucose + D-Galactose 1-phosphate ⇌ UDP-galactose + Glucose-1-phosphate  (cytosol)
   Genes: prt:AUC31_06545

10. 4-epimerase, EC 5.1.3.2
   UDP-glucose ⇌ UDP-galactose  (cytosol)
   Genes: prd:F7984_18545 or erf:FIU90_05980 or pgq:FK545_11170 or thb:N186_08950

11. Galactose Oxidase, EC 1.1.3.9
   H2O + O2 + Galactose → D-Galactonate + H2O2 + H+  (cytosol)
   Genes: mbd:MEBOL_006748

12. Galactosylglycerol Galactohydrolase, EC 3.2.1.22
   Galactosylglycerol + H2O ⇌ Glycerol + Galactose  (cytosol)
   Genes: pana:BBH88_17890

13. Melibiitol Galactohydrolase, EC 3.2.1.22
   Melibiitol + H2O ⇌ Galactose + Sorbitol  (cytosol)
   Genes: pana:BBH88_17890

14. Epimelibiose Galactohydrolase, EC 3.2.1.22
   Epimelibiose + H2O ⇌ D-Mannose + Galactose  (cytosol)
   Genes: pana:BBH88_17890

15. 3-O-Alpha-D-Galactosyl-1D-Myo-Inositol Galactohydrolase, EC 3.2.1.22
   Galactinol + H2O ⇌ Galactose + L-Inositol  (cytosol)
   Genes: pana:BBH88_17890

16. Protein-N(pai)-phosphohistidine:sugar N(pai)-phosphotransferase, EC 2.7.1.69
   Dulcose + Protein N-pros-phosphohistidine ⇌ Galactitol 1-phosphate + Protein histidine  (cytosol)
   Genes: pgq:FK545_06975 or pgq:FK545_06965 or pgq:FK545_06970

17. CTP:D-Tagatose 6-phosphate 1-phosphotransferase, EC 2.7.1.11
   D-Tagatose 6-phosphate + CTP ⇌ D-Tagatose 1,6-biphosphate + H+ + CDP  (cytosol)
   Genes: pfae:AJGP001_06735

18. ITP:D-Tagatose 6-phosphate 1-phosphotransferase, EC 2.7.1.11
   ITP + D-Tagatose 6-phosphate ⇌ H+ + IDP + D-Tagatose 1,6-biphosphate  (cytosol)
   Genes: pfae:AJGP001_06735

19. UTP:D-Tagatose 6-phosphate 1-phosphotransferase, EC 2.7.1.11
   UTP + D-Tagatose 6-phosphate ⇌ UDP + H+ + D-Tagatose 1,6-biphosphate  (cytosol)
   Genes: pfae:AJGP001_06735

20. ATP:D-tagatose-6-phosphate 1-phosphotransferase, EC 2.7.1.11, 2.7.1.144, 2.7.1.56
   ATP + D-Tagatose 6-phosphate ⇌ ADP + H+ + D-Tagatose 1,6-biphosphate  (cytosol)
   Genes: pfae:AJGP001_06735

Genes: lan:Lacal_0669, bon:A361_26595, dco:SAMEA4475696_1400, pmat:BBI11_05345, phc:BBI08_16335, prd:F7984_18545, erf:FIU90_05980, pgq:FK545_11170, thb:N186_08950, pgq:FK545_06975, pgq:FK545_06965, pgq:FK545_06970, pgq:FK545_11175, pfae:AJGP001_06735, mbd:MEBOL_006748, prt:AUC31_06545, pana:BBH88_17890